One subsystem of AGORA2 Cutibacterium acnes HL110PA2, a genome-scale metabolic model of Cutibacterium acnes HL110PA2, version 2.01: 3 reactions and 4 genes.

reaction | equation | compartment | EC | gene rule | PMID
(R)-reticuline:NADP+ oxidoreductase | 1,2-Dehydroreticulinium + NADPH <-> NADP+ + (R)-Reticuline | cytosol | - | WP_002516174.1 or WP_002525041.1 | -
S-Adenosyl-L-methionine:unsaturated-phospholipid methyltransferase | S-Adenosyl-L-methionine + Phospholipid olefinic fatty acid <-> S-Adenosyl-L-homocysteine + H+ + Phospholipid methylene fatty acid | cytosol | - | HMPREF9576_RS08075 | -
S-adenosyl-L-methionine:myricetin O-methyltransferase | S-Adenosyl-L-methionine + Myricetin <-> S-Adenosyl-L-homocysteine + H+ + 3-O-Methylmyricetin | cytosol | - | WP_002518019.1 | -

Subsystem: Isoquinoline alkaloid biosynthesis